Sulfur relay system - Streptococcus suis ST1 (serotype 1)
KEGG pathway srp04122
Organism: Streptococcus suis ST1 (serotype 1) (Prokaryotes > Bacteria > Bacilli > Streptococcus)
Projected from a reference pathway through KEGG orthologs, so not all of it need apply to this organism.
Class: Genetic Information Processing > Folding, sorting and degradation

[Interactions and regulation (reference wiring, genes placed by orthology)]
  SSUST1_0878 [iscS]/SSUST1_1058 [iscS] activates thiI.

[Genes]
  SSUST1_0878: cysteine sulfinate desulfinase/cysteine desulfurase [K04487; EC 2.8.1.7]
  SSUST1_1058: aminotransferase class V [K04487; EC 2.8.1.7]
  mnmA (SSUST1_2058): tRNA-specific 2-thiouridylase MnmA [K00566; EC 2.8.1.13]
  thiI (SSUST1_1057): thiamine biosynthesis protein [K03151; EC 2.8.1.4]
